Citric Acid Cycle in an organism or community that the file does not name
Subsystem of NparisiiERTm1 (maureencarey/paradigm), a genome-scale metabolic model of an organism or community that the file does not name. It holds 3 reactions.
The model file names no subsystems; reactions are grouped by the subsystem or pathway that their identifiers have in BiGG, VMH, KEGG or MetaCyc, so a group may be only a fragment of its pathway.

reaction | equation | compartment | EC | gene rule | PMID
FUM: Fumarase | Fumarate + H2O → L-Malate | cytoplasm | 4.2.1.2 | - | -
MDH: Malate dehydrogenase | L-Malate + NAD+ ⇌ H+ + NADH + Oxaloacetate | cytoplasm | 1.1.1.299, 1.1.1.37 | - | -
CS: Citrate synthase | Acetyl-CoA + H2O + Oxaloacetate → Citrate + CoA + H+ | cytoplasm | 2.3.3.16, 2.3.3.1, 2.3.3.3 | - | -